# Sulfur cycle - Devosia rhizosphaerae
KEGG pathway dri01320
Organism: Devosia rhizosphaerae (Prokaryotes > Bacteria > Alphaproteobacteria > Devosia)
Genes are placed on KEGG's reference pathway by orthology. The organism may not use every step.
Only part of this genome's gene assignments is listed here.
Class: Pathway map

## Reactions
* Sulfate => Adenylyl sulfate. ATP + Sulfate <=> Diphosphate + Adenylyl sulfate (R00529, EC 2.7.7.4). Catalysed by bifunctional enzyme CysN/CysC: cysN (QOV41_10060); sulfate adenylyltransferase subunit 2: cysD (QOV41_10055).
* Adenylyl sulfate => 3'-Phosphoadenylyl sulfate. ATP + Adenylyl sulfate <=> ADP + 3'-Phosphoadenylyl sulfate (R00509, EC 2.7.1.25). Catalysed by bifunctional enzyme CysN/CysC: cysN.

## Modules complete in this genome
* Cysteine biosynthesis, serine => cysteine (M00021)
